One subsystem of Path2Models BMID000000142337, a genome-scale metabolic model of Pectobacterium carotovorum subsp. carotovorum PCC21: 22 reactions and 29 genes.
The model assigns no subsystems; reactions are grouped by the KEGG pathway of their KEGG reaction, so a group may be only a fragment of its pathway. Arrows are two-way because the pipeline did not curate directions.

- D-xylulose 5-phosphate(2-) <=> D-ribulose 5-phosphate(2-) in the intracellular. D-Ribulose-5-phosphate 3-epimerase (EC 5.1.3.1), encoded by PCC21_038720.
- H(+) + D-ribulose 5-phosphate(2-) + ADP <=> ATP + D-Ribulose in the intracellular. ATP:D-ribulose 5-phosphotransferase (EC 2.7.1.16, 2.7.1.47), encoded by PCC21_020850.
- L-arabinopyranose <=> L-Ribulose in the intracellular. L-Arabinose aldose-ketose-isomerase (EC 5.3.1.4), encoded by PCC21_020840.
- H(+) + ADP + L-ribulose 5-phosphate(2-) <=> L-Ribulose + ATP in the intracellular. ATP:L-ribulose 5-phosphotransferase (EC 2.7.1.16), encoded by PCC21_020850.
- D-xylulose 5-phosphate(2-) <=> L-ribulose 5-phosphate(2-) in the intracellular. L-ribulose-5-phosphate 4-epimerase (EC 5.1.3.4), encoded by PCC21_024600.
- H(+) + D-xylulose 5-phosphate(2-) + ADP <=> ATP + D-Xylulose in the intracellular. ATP:D-xylulose 5-phosphotransferase (EC 2.7.1.17), encoded by PCC21_000860 or PCC21_027860.
- D-xylose <=> D-Xylulose in the intracellular. D-xylose aldose-ketose-isomerase (EC 5.3.1.5), encoded by PCC21_000870 or PCC21_024670.
- H(+) + diphosphate(3-) + UDP-D-glucose(2-) <=> H(+) + UTP (3-) + alpha-D-glucose 1-phosphate(2-) in the intracellular. UTP:alpha-D-glucose-1-phosphate uridylyltransferase (EC 2.7.7.9), encoded by PCC21_013490 or PCC21_020400.
- D-glucopyranuronate <=> D-fructuronate in the intracellular. D-glucuronate aldose-ketose-isomerase (EC 5.3.1.12), encoded by PCC21_005470.
- H(+) + NADH(2-) + D-fructuronate <=> D-mannonate + NAD(+) in the intracellular. D-Mannonate:NAD+ 5-oxidoreductase (EC 1.1.1.57), encoded by PCC21_007270 or PCC21_008310.
- H2O + 2-dehydro-3-deoxy-D-gluconate <=> D-mannonate in the intracellular. D-mannonate hydro-lyase (EC 4.2.1.8), encoded by PCC21_010220.
- H2O + UDP-D-glucose(2-) + 2 NAD(+) <=> 3 H(+) + 2 NADH(2-) + UDP-alpha-D-glucuronate(3-) in the intracellular. UDP-glucose:NAD+ 6-oxidoreductase (EC 1.1.1.22), encoded by PCC21_029670.
- H(+) + NADH(2-) + D-Tagaturonate <=> D-altronate + NAD(+) in the intracellular. D-Altronate:NAD+ 3-oxidoreductase (EC 1.1.1.57, 1.1.1.58), encoded by PCC21_005480.
- H2O + 2-dehydro-3-deoxy-D-gluconate <=> D-altronate in the intracellular. D-altronate hydro-lyase (2-dehydro-3-deoxy-D-gluconate-forming) (EC 4.2.1.7), encoded by PCC21_005490.
- H(+) + NADH(2-) + 3-deoxy-D-glycero-hexo-2,5-diulosonate <=> 2-dehydro-3-deoxy-D-gluconate + NAD(+) in the intracellular. 2-Dehydro-3-deoxy-D-gluconate:NAD+ 5-oxidoreductase (EC 1.1.1.125, 1.1.1.127), encoded by PCC21_019690.
- D-Tagaturonate <=> alpha-D-galacturonate in the intracellular. D-Galacturonate aldose-ketose-isomerase (EC 5.3.1.12), encoded by PCC21_005470.
- H2O + a pectin <=> methanol + Pectate in the intracellular. Pectin pectylhydrolase (EC 3.1.1.11), encoded by PCC21_000960 or PCC21_030850.
- 4-(4-deoxy-alpha-D-gluc-4-enuronosyl)-D-galacturonate + Pectate <=> Pectate in the intracellular. (1->4)-alpha-D-galacturonan reducing-end-disaccharide-lyase (EC 4.2.2.2, 4.2.2.9), encoded by PCC21_022490 or PCC21_029360 or PCC21_038500 or PCC21_038510 or PCC21_038520.
- 2 5-dehydro-4-deoxy-D-glucuronate <=> 4-(4-deoxy-alpha-D-gluc-4-enuronosyl)-D-galacturonate in the intracellular. 4-(4-deoxy-alpha-D-galact-4-enuronosyl)-D-galacturonate lyase (EC 4.2.2.6), encoded by PCC21_019440.
- 5-dehydro-4-deoxy-D-glucuronate <=> 3-deoxy-D-glycero-hexo-2,5-diulosonate in the intracellular. 5-Dehydro-4-deoxy-D-glucuronate ketol-isomerase (EC 5.3.1.17), encoded by PCC21_039080.
- ATP + L-Xylulose <=> ADP + L-Xylulose 1-phosphate in the intracellular. ATP:L-xylulose 1-phosphotransferase (EC 2.7.1.5), encoded by PCC21_004530.
- H(+) + glycolaldehyde + glycerone phosphate <=> L-Xylulose 1-phosphate in the intracellular. L-xylulose 1-phosphate glycolaldehyde-lyase (glycerone-phosphate-forming) (EC 4.1.2.19), encoded by PCC21_004510.

Subsystem: Pentose and glucuronate interconversions